A KEGG organism pathway
Organism: Secondary endosymbiont of Trabutina mannipara (Prokaryotes > Bacteria > Enterobacteria > unclassified mealybug symbionts)
Genes are placed on KEGG's reference pathway by orthology. The organism may not use every step.
Only part of this genome's gene assignments is listed here.

## Reactions
  L-Glutamine => Carbamoyl phosphate. 2 ATP + L-Glutamine + HCO3- + H2O <=> 2 ADP + Orthophosphate + L-Glutamate + Carbamoyl phosphate (R00575, EC 6.3.5.5). Catalysed by carbamoyl-phosphate synthase large subunit: carB (TRABTM_A_00720); carbamoyl-phosphate synthase small subunit: carA (TRABTM_A_00730).
  Carbamoyl phosphate => L-Citrulline. Carbamoyl phosphate + L-Ornithine <=> Orthophosphate + L-Citrulline (R01398, EC 2.1.3.3). Catalysed by ornithine carbamoyltransferase: argI (TRABTM_A_01610).
  L-Glutamine => Ammonia. L-Glutamine + H2O <=> L-Glutamate + Ammonia (R00256, EC 6.3.5.5). Catalysed by carbamoyl-phosphate synthase large subunit: carB; carbamoyl-phosphate synthase small subunit: carA.

This pathway is Arginine biosynthesis - Secondary endosymbiont of Trabutina mannipara.
KEGG pathway senm00220
Class: Metabolism > Amino acid metabolism
